2702.441 (emmamglass/bacterialvaginosis_interactions): Drug metabolism - cytochrome P450
Organism: Gardnerella vaginalis
4 reactions and 2 genes.
The model file names no subsystems; reactions are grouped by the subsystem or pathway that their identifiers have in BiGG, VMH, KEGG or MetaCyc, so a group may be only a fragment of its pathway.
Identifiers like gvg:HMPREF0421_20841 are KEGG genes, often of other species, which seem to stand in for this genome's matching genes.

reaction | equation | compartment | EC | gene rule | PMID
rxn11834_c: 2-phenyl-1,3-propanediol monocarbamate:NAD+ oxidoreductase | 2-Phenyl-1,3-propanediol monocarbamate + NAD <=> 3-Carbamoyl-2-phenylpropionaldehyde + NADH + H+ | cytosol | 1.1.1.1 | gvg:HMPREF0421_20841 | -
rxn11838_c: 4-hydroxy-5-phenyltetrahydro-1,3-oxazin-2-one:NAD+ oxidoreductase | 4-Hydroxy-5-phenyltetrahydro-1,3-oxazin-2-one + NAD => 5-Phenyl-1,3-oxazinane-2,4-dione + NADH + H+ | cytosol | 1.1.1.1 | gvg:HMPREF0421_20841 | -
rxn11809_c: alcophosphamide:NAD+ oxidoreductase | Aldophosphamide + NADH + H+ <=> Alcophosphamide + NAD | cytosol | 1.1.1.1 | gvg:HMPREF0421_20841 | -
rxn11808_c: 4-Glutathionyl Cyclophosphamide Hydrolase | GSH + Aldophosphamide <=> 4-Glutathionyl cyclophosphamide + H2O | cytosol | 2.5.1.18 | abs:AZOBR_p1130155 | -

Genes: gvg:HMPREF0421_20841, abs:AZOBR_p1130155